Cardiolipin Biosynthesis CL(a-13:0/i-13:0/i-16:0/a-25:0)[rac] (PW387186)

Organism: Homo sapiens
Category: Metabolic

Reactions among these elements
1. Dihydroxyacetone phosphate + NADH => Glycerol 3-phosphate + NAD; enzyme: Glycerol-3-phosphate dehydrogenase [NAD(+)], cytoplasmic (GPD1)
2. Anteisotridecanoyl-CoA + Glycerol 3-phosphate => Coenzyme A + LysoPA(a-13:0/0:0); enzyme: Glycerol-3-phosphate acyltransferase (GPAM)
3. LysoPA(a-13:0/0:0) + Isotridecanoyl-CoA => PA(a-13:0/i-13:0) + Coenzyme A; enzyme: 1-Acyl-sn-glycerol-3-phosphate acyltransferase epsilon (AGPAT5)
4. Cytidine triphosphate + PA(a-13:0/i-13:0) => Pyrophosphate + CDP-DG(a-13:0/i-13:0); enzyme: Phosphatidate cytidylyltransferase 2 (CDS2)
5. CDP-DG(a-13:0/i-13:0) + Glycerol 3-phosphate => PGP(a-13:0/i-13:0) + Cytidine monophosphate; enzyme: CDP-diacylglycerol--glycerol-3-phosphate 3-phosphatidyltransferase, mitochondrial (PGS1)

Proteins
Glycerol-3-phosphate dehydrogenase [NAD(+)], cytoplasmic (GPD1, P21695); 1-Acyl-sn-glycerol-3-phosphate acyltransferase epsilon (AGPAT5, Q9NUQ2); Phosphatidate cytidylyltransferase 2 (CDS2, O95674); CDP-diacylglycerol--glycerol-3-phosphate 3-phosphatidyltransferase, mitochondrial (PGS1, Q32NB8); Phosphatidylglycerophosphatase and protein-tyrosine phosphatase 1 (PTPMT1, Q8WUK0); Cardiolipin synthase (CRLS1, Q9UJA2); Glycerol-3-phosphate acyltransferase

Genes in the diagram
GPAM

Metabolites
Anteisotridecanoyl-CoA; CDP-DG(a-13:0/i-13:0); CDP-DG(i-16:0/a-25:0); Coenzyme A; Cytidine monophosphate; Cytidine triphosphate; Dihydroxyacetone phosphate; Glycerol 3-phosphate; Hydrogen Ion; Isotridecanoyl-CoA; LysoPA(a-13:0/0:0); NAD; NADH; PA(a-13:0/i-13:0); PG(16:0/16:0); PGP(a-13:0/i-13:0); Phosphate; Pyrophosphate; Water

Description
Cardiolipin (CL) is an important component of the inner mitochondrial membrane where it constitutes about 20% of the total lipid composition. It is essential for the optimal function of numerous enzymes that are involved in mitochondrial energy metabolism (Wikipedia). Cardiolipin biosynthesis occurs mainly in the mitochondria, but there also exists an alternative synthesis route for CDP-diacylglycerol that takes place in the endoplasmic reticulum. This second route may supplement this pathway. All membrane-localized enzymes are coloured dark green in the image. First, dihydroxyacetone phosphate (or glycerone phosphate) from glycolysis is used by the cytosolic enzyme glycerol-3-phosphate dehydrogenase [NAD(+)] to synthesize sn-glycerol 3-phosphate. Second, the mitochondrial outer membrane enzyme glycerol-3-phosphate acyltransferase esterifies an acyl-group to the sn-1 position of sn-glycerol 3-phosphate to form 1-acyl-sn-glycerol 3-phosphate (lysophosphatidic acid or LPA). Third, the enzyme 1-acyl-sn-glycerol-3-phosphate acyltransferase converts LPA into phosphatidic acid (PA or 1,2-diacyl-sn-glycerol 3-phosphate) by esterifying an acyl-group to the sn-2 position of the glycerol backbone. PA is then transferred to the inner mitochondrial membrane to continue cardiolipin synthesis. Fourth, magnesium-dependent phosphatidate cytidylyltransferase catalyzes the conversion of PA into CDP-diacylglycerol. Fifth, CDP-diacylglycerol--glycerol-3-phosphate 3-phosphatidyltransferase synthesizes phosphatidylglycerophosphate (PGP). Sixth, phosphatidylglycerophosphatase and protein-tyrosine phosphatase dephosphorylates PGP to form phosphatidylglycerol (PG). Last, cardiolipin synthase catalyzes the synthesis of cardiolipin by transferring a phosphatidyl group from a second CDP-diacylglycerol to PG. It requires a divalent metal cation cofactor.

References
PMID 16678169, PMID 21173190, PMID 22409430, PMID 18238778, PMID 16460752